Thalassiosira pseudonana CCMP 1335, acclimated to 200 umol photons m-2 s-1 (jzavorskas/GCB_Diatom): Pyruvate metabolism
Organism: Thalassiosira pseudonana
17 reactions and 23 genes.

reaction | equation | compartment | EC | gene rule | PMID
PYC_h: Pyruvate carboxylase | ATP + Pyruvate + Bicarbonate -> H+ + Phosphate + ADP + Oxaloacetate | plastid | 6.4.1.1 | G_Thaps3a_11076 [Thaps3a_11076] or G_Thaps3a_11075 [Thaps3a_11075] or G_Thaps3a_267547 [Thaps3a_267547] | -
PEPC_m: Phosphoenolpyruvate carboxylase | H2O + CO2 + Phosphoenolpyruvate -> Phosphate + H+ + Oxaloacetate | mitochondria | 4.1.1.31 | G_Thaps3a_21950 [Thaps3a_21950] | -
PDH_E3_h: Pyruvate dehydrogenase E3 reaction | NAD+ + Dihydrolipoamide <-> H+ + Lipoamide + NADH | plastid | 1.8.1.4 | G_Thaps3a_267149 [Thaps3a_267149] | -
PDH_E1b_h: Pyruvate dehydrogenase E1 beta | Lipoamide + 2-(alpha-Hydroxyethyl)thiamine diphosphate -> Thiamin diphosphate + S-Acetyldihydrolipoamide | plastid | - | G_Thaps3a_23093 [Thaps3a_23093] | -
PDH_E2_h: Pyruvate dehydrogenase E2 reaction | Dihydrolipoamide + Acetyl-CoA <-> CoA + S-Acetyldihydrolipoamide | plastid | 2.3.1.12 | G_Thaps3a_20594 [Thaps3a_20594] | -
PDH_E1a_h: Pyruvate dehydrogenase E1 alpha | H+ + Pyruvate + Thiamin diphosphate -> 2-(alpha-Hydroxyethyl)thiamine diphosphate + CO2 | plastid | 1.2.4.1 | G_Thaps3a_23093 [Thaps3a_23093] | -
PDH_E3_m: Pyruvate dehydrogenase E3 reaction | NAD+ + Dihydrolipoamide <-> H+ + NADH + Lipoamide | mitochondria | 1.8.1.4 | G_Thaps3a_36716 [Thaps3a_36716] | -
PDH_E1b_m: Pyruvate dehydrogenase E1 beta | Lipoamide + 2-(alpha-Hydroxyethyl)thiamine diphosphate -> S-Acetyldihydrolipoamide + Thiamin diphosphate | mitochondria | - | G_Thaps3a_24349 [Thaps3a_24349] | -
PDH_E2_m: Pyruvate dehydrogenase E2 reaction | Acetyl-CoA + Dihydrolipoamide <-> CoA + S-Acetyldihydrolipoamide | mitochondria | 2.3.1.12 | G_Thaps3a_36291 [Thaps3a_36291] or G_Thaps3a_268280 [Thaps3a_268280] | -
PDH_E1a_m: Pyruvate dehydrogenase E1 alpha | H+ + Pyruvate + Thiamin diphosphate -> CO2 + 2-(alpha-Hydroxyethyl)thiamine diphosphate | mitochondria | 1.2.4.1 | G_Thaps3a_24349 [Thaps3a_24349] | -
ADH_c: alcohol dehydrogenase | H+ + NADH + Acetaldehyde <-> NAD+ + Ethanol | cytosol | 1.1.1.2 | G_Thaps3a_1394 [Thaps3a_1394] | -
LDH_m: lactate dehydrogenase | NAD+ + D-Lactate <-> H+ + NADH + Pyruvate | mitochondria | 1.1.1.28 | G_Thaps3a_268453 [Thaps3a_268453] | -
PYC_m: Pyruvate carboxylase | ATP + Pyruvate + Bicarbonate -> Phosphate + H+ + ADP + Oxaloacetate | mitochondria | 6.4.1.1 | G_Thaps3a_260149 [Thaps3a_260149] | -
PFL_c: Pyruvate formate lyase | CoA + Pyruvate -> Acetyl-CoA + Formate | cytosol | 2.3.1.54 | G_Thaps3a_264753_267145 [Thaps3a_264753_267145] or G_Thaps3a_11663_8884 [Thaps3a_11663_8884] or G_Thaps3a_11662 [Thaps3a_11662] | -
ACS_h: Acetyl-CoA Synthetase | ATP + CoA + Acetate -> Diphosphate + AMP + Acetyl-CoA | plastid | 6.2.1.1 | G_THAPSDRAFT_270246 [THAPSDRAFT_270246] | -
ALDD2X_c: Aldehyde dehydrogenase (acetaldehyde, NAD) | H2O + NAD+ + Acetaldehyde -> 2 H+ + NADH + Acetate | cytosol | 1.2.1.3 | G_Thaps3a_21238 [Thaps3a_21238] | -
ACS_c: Acetyl-CoA Synthetase | ATP + CoA + Acetate -> Diphosphate + AMP + Acetyl-CoA | cytosol | 6.2.1.1 | G_Thaps3a_25042 [Thaps3a_25042] or G_Thaps3a_25022 [Thaps3a_25022] or G_Thaps3a_33454 [Thaps3a_33454] or G_Thaps3a_21299 [Thaps3a_21299] | -

Genes: G_Thaps3a_25042, G_Thaps3a_25022, G_Thaps3a_33454, G_Thaps3a_21299, G_Thaps3a_11076, G_Thaps3a_11075, G_Thaps3a_267547, G_Thaps3a_21950, G_Thaps3a_267149, G_Thaps3a_36716, G_Thaps3a_23093, G_Thaps3a_1394, G_Thaps3a_268453, G_Thaps3a_24349, G_Thaps3a_36291, G_Thaps3a_268280, G_Thaps3a_264753_267145, G_Thaps3a_11663_8884, G_Thaps3a_11662, G_THAPSDRAFT_270246, G_Thaps3a_260149, G_Thaps3a_20594, G_Thaps3a_21238